Pyrimidine metabolism in an organism or community that the file does not name
Subsystem of iCTH775 (maranasgroup/iCTH669), a genome-scale metabolic model of an organism or community that the file does not name. It holds 18 reactions and 5 genes.
The model file names no subsystems; reactions are grouped by the subsystem or pathway that their identifiers have in BiGG, VMH, KEGG or MetaCyc, so a group may be only a fragment of its pathway.

- Cytidine_c + ITP_c -> CMP_c + H plus c + IDP_c in the cytosol. ITP:cytidine 5'-phosphotransferase (EC 2.7.1.48), encoded by CLO1313_RS09560_CDS_1 [CLO1313_RS09560].
- CTP_c + H2O_c + H plus c -> NH3_c + UTP_c in the cytosol. DCTP deaminase (EC 3.5.4.13), encoded by GenBank_deoxycytidine_triphosphate_deaminase. Closed in the default model.
- dCMP_c + H2O_c + H plus c <-> dUMP_c + NH3_c in the cytosol. DCMP deaminase (EC 3.5.4.12), encoded by GenBank_CMP_dCMP_deaminase_zinc__binding_protein_2599.
- Cytidine_c + UTP_c -> CMP_c + H plus c + UDP_c in the cytosol. UTP:cytidine 5'-phosphotransferase (EC 2.7.1.48), encoded by CLO1313_RS09560_CDS_1 [CLO1313_RS09560].
- S Dihydroorotate c + H2O_c <-> N Carbamoyl L aspartate c + H plus c in the cytosol. Dihydroorotase (EC 3.5.2.3), encoded by CLO1313_RS06425_CDS_1 [CLO1313_RS06425].
- Uridine_c + UTP_c -> H plus c + UDP_c + UMP_c in the cytosol. UTP:uridine 5'-phosphotransferase (EC 2.7.1.48), encoded by CLO1313_RS09560_CDS_1 [CLO1313_RS09560].
- ITP_c + Uridine_c -> H plus c + IDP_c + UMP_c in the cytosol. Uridine kinase (ITP:Uridine) (EC 2.7.1.48), encoded by CLO1313_RS09560_CDS_1 [CLO1313_RS09560].
- Cytidine_c + dATP_c -> CMP_c + dADP_c + H plus c in the cytosol. DATP:cytidine 5'-phosphotransferase (EC 2.7.1.48), encoded by CLO1313_RS09560_CDS_1 [CLO1313_RS09560].
- dATP_c + Uridine_c -> dADP_c + H plus c + UMP_c in the cytosol. DATP:uridine 5'-phosphotransferase (EC 2.7.1.48), encoded by CLO1313_RS09560_CDS_1 [CLO1313_RS09560].
- dGTP_c + Uridine_c -> dGDP_c + H plus c + UMP_c in the cytosol. DGTP:uridine 5'-phosphotransferase (EC 2.7.1.48), encoded by CLO1313_RS09560_CDS_1 [CLO1313_RS09560].
- Cytidine_c + dGTP_c -> CMP_c + dGDP_c + H plus c in the cytosol. DGTP:cytidine 5'-phosphotransferase (EC 2.7.1.48), encoded by CLO1313_RS09560_CDS_1 [CLO1313_RS09560].
- Cytidine_c + TTP_c -> CMP_c + dTDP_c + H plus c in the cytosol. DTTP:cytidine 5'-phosphotransferase (EC 2.7.1.48), encoded by CLO1313_RS09560_CDS_1 [CLO1313_RS09560].
- TTP_c + Uridine_c -> dTDP_c + H plus c + UMP_c in the cytosol. DTTP:uridine 5'-phosphotransferase (EC 2.7.1.48), encoded by CLO1313_RS09560_CDS_1 [CLO1313_RS09560].
- Cytidine_c + Phosphate_c <-> Cytosine_c + Ribose 1 phosphate c in the cytosol. Pyrimidine-nucleoside phosphorylase (cytosine) (EC 2.4.2.2), encoded by CLO1313_RS07795_CDS_1 [CLO1313_RS07795].
- dCTP_c + Uridine_c -> dCDP_c + H plus c + UMP_c in the cytosol. DCTP:uridine 5'-phosphotransferase (EC 2.7.1.48), encoded by CLO1313_RS09560_CDS_1 [CLO1313_RS09560].
- dUTP_c + Uridine_c -> dUDP_c + H plus c + UMP_c in the cytosol. DUTP:uridine 5'-phosphotransferase (EC 2.7.1.48), encoded by CLO1313_RS09560_CDS_1 [CLO1313_RS09560].
- Cytidine_c + dCTP_c -> CMP_c + dCDP_c + H plus c in the cytosol. DCTP:cytidine 5'-phosphotransferase (EC 2.7.1.48), encoded by CLO1313_RS09560_CDS_1 [CLO1313_RS09560].
- Cytidine_c + dUTP_c -> CMP_c + dUDP_c + H plus c in the cytosol. DUTP:cytidine 5'-phosphotransferase (EC 2.7.1.48), encoded by CLO1313_RS09560_CDS_1 [CLO1313_RS09560].

Genes: CLO1313_RS09560_CDS_1, GenBank_deoxycytidine_triphosphate_deaminase, GenBank_CMP_dCMP_deaminase_zinc__binding_protein_2599, CLO1313_RS06425_CDS_1, CLO1313_RS07795_CDS_1